Tryptophan metabolism in Aeromonas veronii AMC34
Subsystem of AGORA2 Aeromonas veronii AMC34, a genome-scale metabolic model of Aeromonas veronii AMC34, version 2.01. It holds 17 reactions and 28 genes.

1. 5-Hydroxy-L-Tryptophan Decarboxy-Lyase, EC 4.1.1.28
   5-hydroxy-L-tryptophan + proton => Carbon dioxide + Serotonin  (cytosol)
   Genes: HMPREF1168_RS01985 or WP_005341594.1
   MetaNetX MNXR95078

2. 5-Hydroxykynurenamine Decarboxy-Lyase, EC 4.1.1.28
   5-hydroxykynurenine + proton => 5-Hydroxykynurenamine + Carbon dioxide  (cytosol)
   Genes: WP_005341594.1 or HMPREF1168_RS01985
   MetaNetX MNXR279

3. Acetyl Coenzyme A C-Acetyltransferase, EC 2.3.1.9
   2 Acetyl-CoA <=> Acetoacetyl-CoA + Coenzyme A  (cytosol)
   Genes: (HMPREF1168_RS04720 or WP_005342451.1 or HMPREF1168_RS13725 or WP_005345307.1) or (WP_005345282.1 or HMPREF1168_RS04720 or HMPREF1168_RS13725 or HMPREF1168_RS13665)
   Rhea 21039; KEGG R00238; MetaNetX MNXR95194

4. anthranilate synthase, EC 4.1.3.27
   chorismate + L-glutamine => anthranilate + L-glutamate + proton + Pyruvate  (cytosol)
   Genes: 1073383.3.3677_1.peg or 1073383.3.3678_2.peg
   MetaNetX MNXR32743

5. anthranilate phosphoribosyltransferase, EC 2.4.2.18
   anthranilate + 5-Phospho-alpha-D-ribose 1-diphosphate => Diphosphate + N-(5-Phospho-D-ribosyl)anthranilate  (cytosol)
   Genes: 1073383.3.3679_5.peg
   MetaNetX MNXR68365

6. phosphoribosylanthranilate isomerase, EC 5.3.1.24
   N-(5-Phospho-D-ribosyl)anthranilate <=> 1-(2-Carboxyphenylamino)-1-deoxy-D-ribulose 5-phosphate  (cytosol)
   Genes: 1073383.3.3680_9_6.peg
   MetaNetX MNXR4422

7. indole-3-glycerol-phosphate synthase, EC 4.1.1.48
   1-(2-Carboxyphenylamino)-1-deoxy-D-ribulose 5-phosphate + proton => C-(3-Indolyl)-glycerol 3-phosphate + Carbon dioxide + Water  (cytosol)
   Genes: 1073383.3.3680_9_6.peg
   MetaNetX MNXR3091

8. tryptophan synthase (indoleglycerol phosphate), EC 4.2.1.20
   C-(3-Indolyl)-glycerol 3-phosphate + L-serine => Glyceraldehyde 3-phosphate + Water + L-tryptophan  (cytosol)
   Genes: 1073383.3.3681_11.peg or 1073383.3.3682_10.peg
   MetaNetX MNXR7565

9. (1S,2R)-1-C-(indol-3-yl)glycerol 3-phosphate, EC 4.2.1.20
   C-(3-Indolyl)-glycerol 3-phosphate <=> Glyceraldehyde 3-phosphate + Indole  (cytosol)
   Genes: (HMPREF1168_RS18370 and HMPREF1168_RS18375) or HMPREF1168_RS04510
   MetaNetX MNXR9546

10. tryptophan synthase (indole), EC 4.2.1.122, 4.2.1.20
   Indole + L-serine => Water + L-tryptophan  (cytosol)
   Genes: (HMPREF1168_RS18370 and HMPREF1168_RS18375) or HMPREF1168_RS04510

11. L-Tryptophan Decarboxy-Lyase, EC 4.1.1.28
   proton + L-tryptophan => Carbon dioxide + Tryptamine  (cytosol)
   Genes: WP_005341594.1 or HMPREF1168_RS01985
   Rhea 30342; KEGG R00685; MetaNetX MNXR101250

12. Tryptophanase (L-tryptophan) irreversible
   Water + L-tryptophan => Indole + Ammonium + Pyruvate  (cytosol)
   Genes: HMPREF1168_RS13600

13. anthranilate synthase 2, EC 4.1.3.27
   chorismate + Ammonium => anthranilate + Water + proton + Pyruvate  (cytosol)
   Genes: (HMPREF1168_RS18355 and HMPREF1168_RS18350) or (WP_005345514.1 or HMPREF1168_RS14235)
   MetaNetX MNXR81688

14. 5-(2-Formylethyl)-4,6-dihydroxypicolinate: NADP+ Oxidoreductase
   5-(beta-Formylethyl)-4,6-dihydroxypicolinate + Water + Nicotinamide adenine dinucleotide phosphate <=> 5-(beta-Carboxyethyl)-4,6-dihydroxypicolinate + 2 proton + Nicotinamide adenine dinucleotide phosphate - reduced  (cytosol)
   Genes: WP_005344937.1 or HMPREF1168_RS13585 or HMPREF1168_RS12715 or WP_005345266.1

15. 5-(2-Formylethyl)-4,6-dihydroxypicolinate: NAD+ Oxidoreductase
   5-(beta-Formylethyl)-4,6-dihydroxypicolinate + Water + Nicotinamide adenine dinucleotide <=> 5-(beta-Carboxyethyl)-4,6-dihydroxypicolinate + 2 proton + Nicotinamide adenine dinucleotide - reduced  (cytosol)
   Genes: WP_005344937.1 or HMPREF1168_RS13585 or HMPREF1168_RS12715 or WP_005345266.1

16. Catalase, EC 1.11.1.6
   2 3-hydroxyanthranilate + 4 O2 => Cinnavalininate + 2 Hydrogen peroxide + 4 proton + 2 superoxide  (cytosol)
   Genes: HMPREF1168_RS17580
   KEGG R02670

17. Picolinic Acid Decarboxylase, EC 4.1.1.45
   cis,cis-2-amino-3-(3-oxoprop-1-enyl)but-2-enedioate + proton => 2-aminomuconate 6-semialdehyde(1-) + Carbon dioxide  (cytosol)
   Genes: WP_005342997.1
   Rhea 16560; KEGG R04323; MetaNetX MNXR102410